Purine and Pyrimidine Biosynthesis in an organism or community that the file does not name
Subsystem of S_flexneri (behzadk/ParaGEM), a genome-scale metabolic model of an organism or community that the file does not name. It holds 24 reactions and 24 genes.
The model file names no subsystems; reactions are grouped by the subsystem or pathway that their identifiers have in BiGG, VMH, KEGG or MetaCyc, so a group may be only a fragment of its pathway.

1. Phosphoribosylaminoimidazole carboxylase (mutase rxn), EC 5.4.99.18
   5-amino-1-(5-phospho-D-ribosyl)imidazole-4-carboxylate <-> 5-phosphoribosyl-5-carboxyaminoimidazole  (cytosol)
   Genes: AAP15984_1

2. Aspartate carbamoyltransferase, EC 2.1.3.2
   L-Aspartate + Carbamoyl phosphate -> N-Carbamoyl-L-aspartate + H+ + Phosphate  (cytosol)
   Genes: AAP19451_1 or (AAP19451_1 and AAP19452_1)

3. Dihydroorotase, EC 3.5.2.3
   (S)-Dihydroorotate + H2O <-> N-Carbamoyl-L-aspartate + H+  (cytosol)
   Genes: AAP16577_1 or AAP19397_1

4. CTP synthase (glutamine), EC 6.3.4.2
   ATP + L-Glutamine + H2O + UTP -> ADP + CTP + L-Glutamate + 2 H+ + Phosphate  (cytosol)
   Genes: AAP18108_1

5. Dihydoorotic acid dehydrogenase (quinone8)
   (S)-Dihydroorotate + Ubiquinone-8 -> Orotate + Ubiquinol-8  (cytosol)
   Genes: AAP16459_1

6. Orotate phosphoribosyltransferase, EC 2.4.2.10
   Orotidine 5'-phosphate + Diphosphate <-> Orotate + 5-Phospho-alpha-D-ribose 1-diphosphate  (cytosol)
   Genes: AAP19064_1

7. Glutamine phosphoribosyldiphosphate amidotransferase, EC 2.4.2.14
   L-Glutamine + H2O + 5-Phospho-alpha-D-ribose 1-diphosphate -> L-Glutamate + Diphosphate + 5-Phospho-beta-D-ribosylamine  (cytosol)
   Genes: AAP17719_1

8. Phosphoribosylglycinamide synthase, EC 6.3.4.13
   ATP + Glycine + 5-Phospho-beta-D-ribosylamine <-> ADP + N1-(5-Phospho-D-ribosyl)glycinamide + H+ + Phosphate  (cytosol)
   Genes: AAP18695_1

9. Phosphoribosylglycinamide formyltransferase, EC 2.1.2.2
   10-Formyltetrahydrofolate + N1-(5-Phospho-D-ribosyl)glycinamide <-> N2-Formyl-N1-(5-phospho-D-ribosyl)glycinamide + H+ + 5,6,7,8-Tetrahydrofolate  (cytosol)
   Genes: AAP17855_1

10. Phosphoribosylformylglycinamidine synthase, EC 6.3.5.3
   ATP + N2-Formyl-N1-(5-phospho-D-ribosyl)glycinamide + L-Glutamine + H2O -> ADP + 2-(Formamido)-N1-(5-phospho-D-ribosyl)acetamidine + L-Glutamate + H+ + Phosphate  (cytosol)
   Genes: AAP17925_1

11. Phosphoribosylaminoimidazole synthase, EC 6.3.3.1
   ATP + 2-(Formamido)-N1-(5-phospho-D-ribosyl)acetamidine -> ADP + 5-amino-1-(5-phospho-D-ribosyl)imidazole + 2 H+ + Phosphate  (cytosol)
   Genes: AAP17854_1

12. Phosphoribosylaminoimidazole carboxylase, EC 6.3.4.18
   5-amino-1-(5-phospho-D-ribosyl)imidazole + ATP + Bicarbonate -> 5-phosphoribosyl-5-carboxyaminoimidazole + ADP + H+ + Phosphate  (cytosol)
   Genes: AAP15983_1

13. Phosphoribosylaminoimidazolecarboxamide formyltransferase, EC 2.1.2.3
   10-Formyltetrahydrofolate + 5-Amino-1-(5-Phospho-D-ribosyl)imidazole-4-carboxamide <-> 5-Formamido-1-(5-phospho-D-ribosyl)imidazole-4-carboxamide + 5,6,7,8-Tetrahydrofolate  (cytosol)
   Genes: AAP18694_1

14. IMP cyclohydrolase, EC 3.5.4.10
   H2O + IMP <-> 5-Formamido-1-(5-phospho-D-ribosyl)imidazole-4-carboxamide  (cytosol)
   Genes: AAP18694_1

15. GAR transformylase-T, EC 2.1.2.-
   ATP + Formate + N1-(5-Phospho-D-ribosyl)glycinamide -> ADP + N2-Formyl-N1-(5-phospho-D-ribosyl)glycinamide + H+ + Phosphate  (cytosol)
   Genes: AAP17240_1

16. Dihydroorotic acid (menaquinone-8)
   (S)-Dihydroorotate + Menaquinone 8 -> Menaquinol 8 + Orotate  (cytosol)
   Genes: AAP16459_1

17. Orotidine-5'-phosphate decarboxylase, EC 4.1.1.23
   H+ + Orotidine 5'-phosphate -> CO2 + UMP  (cytosol)
   Genes: AAP16781_1

18. Phosphoribosylaminoimidazolesuccinocarboxamide synthase, EC 6.3.2.6
   5-amino-1-(5-phospho-D-ribosyl)imidazole-4-carboxylate + L-Aspartate + ATP -> (S)-2-[5-Amino-1-(5-phospho-D-ribosyl)imidazole-4-carboxamido]succinate + ADP + H+ + Phosphate  (cytosol)
   Genes: AAP17836_1 or AAP17845_1

19. Adenylosuccinate lyase, EC 4.3.2.2
   (S)-2-[5-Amino-1-(5-phospho-D-ribosyl)imidazole-4-carboxamido]succinate <-> 5-Amino-1-(5-Phospho-D-ribosyl)imidazole-4-carboxamide + Fumarate  (cytosol)
   Genes: AAP16656_1

20. Adenylsuccinate lyase, EC 4.3.2.2
   N6-(1,2-Dicarboxyethyl)-AMP <-> AMP + Fumarate  (cytosol)
   Genes: AAP16656_1

21. Adenylosuccinate synthase, EC 6.3.4.4
   L-Aspartate + GTP + IMP -> N6-(1,2-Dicarboxyethyl)-AMP + GDP + 2 H+ + Phosphate  (cytosol)
   Genes: AAP19532_1

22. GMP reductase, EC 1.7.1.7
   GMP + 2 H+ + NADPH -> IMP + NADP+ + Ammonium  (cytosol)
   Genes: AAP15647_1

23. IMP dehydrogenase, EC 1.1.1.205
   H2O + IMP + NAD+ -> H+ + NADH + Xanthosine 5'-phosphate  (cytosol)
   Genes: AAP17881_1

24. GMP synthase, EC 6.3.5.2
   ATP + L-Glutamine + H2O + Xanthosine 5'-phosphate -> AMP + L-Glutamate + GMP + 2 H+ + Diphosphate  (cytosol)
   Genes: AAP17880_1

Genes: AAP16656_1, AAP19532_1, AAP18694_1, AAP15983_1, AAP15984_1, AAP19451_1, AAP19452_1, AAP18108_1, AAP16459_1, AAP16577_1, AAP19397_1, AAP17855_1, AAP17240_1, AAP17719_1, AAP15647_1, AAP17880_1, AAP17881_1, AAP16781_1, AAP19064_1, AAP18695_1, AAP17854_1, AAP17836_1, AAP17845_1, AAP17925_1